# Quorum sensing - Escherichia coli K-12 MG1655
KEGG pathway eco02024
Organism: Escherichia coli K-12 MG1655 (Prokaryotes > Bacteria > Enterobacteria > Escherichia)
Class: Cellular Processes > Cellular community - prokaryotes

Quorum sensing (QS) is a regulatory system that allows bacteria to share information about cell density and adjust gene expression accordingly. All QS bacteria produce and release chemical signal molecules called autoinducers (AIs) that increase in concentration as a function of cell density. The most commonly studied AIs belong to one of the following three categories: acylated homoserine lactones, also referred to as AI-1, used by Gram-negative bacteria; peptide signals, used by Gram-positive bacteria; and AI-2, used by both Gram-negative and Gram-positive bacteria. QS can be divided into at least 4 steps: production of AIs by the bacterial cell; release of AIs, either actively or passively, into the surrounding environment; recognition of AIs by specific receptors; and leading to changes in gene regulation once they exceed a threshold concentration. The processes controlled by QS include virulence, competence, conjugation, antibiotic production, motility, sporulation, and biofilm formation.

## Interactions and regulation
  Key: -> activation, -| inhibition, => induced expression, =| repressed expression, --- binding, -+- dissociation, ..> indirect effect, -/- lost interaction, ... state change.
  qseC -> qseB; kdpE; glrR (phosphorylation)
  qseB => flhD; flhC
  glrK -> glrR (phosphorylation)
  luxS is linked to R-THMF (relation type not given)
  R-THMF is linked to (4S)-4-Hydroxy-5-phosphooxypentane-2,3-dione and lsrR (relation type not given)
  lsrR =| lsrA; lsrB; lsrC; lsrD; lsrF; lsrG; lsrK; lsrR
  sdiA => gadB/gadA; gadC
  crp => zur

## Genes
  luxS (b2687): S-ribosylhomocysteine lyase [K07173; EC 4.4.1.21]
  hfq (b4172): RNA-binding protein Hfq [K03666]
  trpE (b1264): anthranilate synthase subunit TrpE [K01657; EC 4.1.3.27]
  aroG (b0754): 3-deoxy-7-phosphoheptulonate synthase, Phe-sensitive [K01626; EC 2.5.1.54]
  aroH (b1704): 3-deoxy-7-phosphoheptulonate synthase, Trp-sensitive [K01626; EC 2.5.1.54]
  aroF (b2601): 3-deoxy-7-phosphoheptulonate synthase, Tyr-sensitive [K01626; EC 2.5.1.54]
  qseC (b3026): sensor histidine kinase QseC [K07645; EC 2.7.13.3]
  qseB (b3025): DNA-binding transcriptional activator QseB [K07666]
  glrK (b2556): histidine kinase GlrK [K07711; EC 2.7.13.3]
  glrR (b2554): DNA-binding transcriptional activator GlrR [K07715]
  flhD (b1892): DNA-binding transcriptional dual regulator FlhD [K02403]
  flhC (b1891): DNA-binding transcriptional dual regulator FlhC [K02402]
  kdpE (b0694): DNA-binding transcriptional activator KdpE [K07667]
  sdiA (b1916): DNA-binding transcriptional dual regulator SdiA [K07782]
  gadB (b1493): glutamate decarboxylase B [K01580; EC 4.1.1.15]
  gadA (b3517): glutamate decarboxylase A [K01580; EC 4.1.1.15]
  gadC (b1492): L-glutamate:4-aminobutyrate antiporter [K20265]
  lsrB (b1516): Autoinducer-2 ABC transporter periplasmic binding protein [K10555]
  lsrC (b1514): Autoinducer-2 ABC transporter membrane subunit LsrC [K10556]
  lsrD (b1515): Autoinducer-2 ABC transporter membrane subunit LsrD [K10557]
  lsrA (b1513): Autoinducer-2 ABC transporter ATP binding subunit [K10558]
  lsrK (b1511): autoinducer-2 kinase [K11216; EC 2.7.1.189]
  lsrR (b1512): DNA-binding transcriptional repressor LsrR [K11531]
  lsrF (b1517): 3-hydroxy-2,4-pentadione 5-phosphate thiolase [K08321; EC 2.3.1.245]
  lsrG (b1518): (4S)-4-hydroxy-5-phosphonooxypentane-2,3-dione isomerase [K11530; EC 5.3.1.32]
  ydcS (b1440): putative ABC transporter periplasmic binding protein/polyhydroxybutyrate synthase [K02055]
  ydcV (b1443): putative ABC transporter membrane subunit YdcV [K02053]
  ydcU (b1442): putative ABC transporter membrane subunit YdcU [K02054]
  ydcT (b1441): putative ABC transporter ATP-binding protein YdcT [K02052]
  livK (b3458): L-leucine/L-phenylalanine ABC transporter periplasmic binding protein [K01999]
  livJ (b3460): branched chain amino acid/phenylalanine ABC transporter periplasmic binding protein [K01999]
  livH (b3457): branched chain amino acid/phenylalanine ABC transporter membrane subunit LivH [K01997]
  livM (b3456): branched chain amino acid/phenylalanine ABC transporter membrane subunit LivM [K01998]
  livG (b3455): branched chain amino acid/phenylalanine ABC transporter ATP binding subunit LivG [K01995]
  livF (b3454): branched chain amino acid/phenylalanine ABC transporter ATP binding subunit LivF [K01996]
  rcsA (b1951): DNA-binding transcriptional activator RcsA [K07781]
  pdeR (b1285): cyclic di-GMP phosphodiesterase PdeR [K14051; EC 3.1.4.52]
  fadD (b1805): long-chain-fatty-acid--CoA ligase [K01897; EC 6.2.1.3]
  crp (b3357): DNA-binding transcriptional dual regulator CRP [K10914]
  zur (b4046): DNA-binding transcriptional repressor Zur [K09823]
  ribA (b1277): GTP cyclohydrolase 2 [K01497; EC 3.5.4.25]
  ribD (b0414): fused diaminohydroxyphosphoribosylaminopyrimidine deaminase/5-amino-6-(5-phosphoribosylamino)uracil reductase [K11752; EC 3.5.4.26, 1.1.1.193]
  ydcZ (b1447): putative inner membrane protein YdcZ [K09936]
  oppA (b1243): oligopeptide ABC transporter periplasmic binding protein [K15580]
  mppA (b1329): murein tripeptide ABC transporter periplasmic binding protein [K15580]
  oppB (b1244): murein tripeptide ABC transporter/oligopeptide ABC transporter inner membrane subunit OppB [K15581]
  oppC (b1245): murein tripeptide ABC transporter/oligopeptide ABC transporter inner membrane subunit OppC [K15582]
  oppD (b1246): murein tripeptide ABC transporter/oligopeptide ABC transporter ATP binding subunit OppD [K15583]
  oppF (b1247): murein tripeptide ABC transporter/oligopeptide ABC transporter ATP binding subunit OppF [K10823]
  ddpA (b1487): putative D,D-dipeptide ABC transporter periplasmic binding protein [K02035]
  ygiS (b3020): putative deoxycholate binding periplasmic protein [K02035]
  ddpB (b1486): putative D,D-dipeptide ABC transporter membrane subunit DdpB [K02033]
  ddpC (b1485): putative D,D-dipeptide ABC transporter membrane subunit DdpC [K02034]
  ddpD (b1484): putative D,D-dipeptide ABC transporter ATP-binding subunit DdpD [K02031]
  ddpF (b1483): putative D,D-dipeptide ABC transporter ATP-binding subunit DdpF [K02032]
  yidC (b3705): membrane protein insertase YidC [K03217]
  secE (b3981): Sec translocon subunit SecE [K03073]
  secG (b3175): Sec translocon subunit SecG [K03075]
  secY (b3300): Sec translocon subunit SecY [K03076]
  yajC (b0407): Sec translocon accessory complex subunit YajC [K03210]
  secA (b0098): protein translocation ATPase [K03070; EC 7.4.2.8]
  ftsY (b3464): signal recognition particle receptor [K03110]
  secB (b3609): protein export chaperone SecB [K03071]
  ffh (b2610): signal recognition particle protein component [K03106; EC 3.6.5.4]

## Compounds on the reference map, across all species
Oxygen; Orthophosphate; Sulfate; Succinate semialdehyde; 4-Aminobutanoate; L-Noradrenaline; L-Adrenaline; L-Fucose; N-Butyryl-L-homoserine lactone; N-(3-Oxooctanoyl)homoserine lactone; N-Heptanoylhomoserine lactone; N-(3-Hydroxy-7-cis-tetradecenoyl)homoserine lactone; 2-Heptyl-3-hydroxy-quinolone; AI-2; 3',5'-Cyclic diGMP; CAI-1; N-Acyl-L-homoserine lactone; cis-11-Methyl-2-dodecenoic acid; 2-Heptyl-4(1H)-quinolone; N-(4-Coumaroyl)-L-homoserine lactone; (4S)-4-Hydroxy-5-phosphooxypentane-2,3-dione; N-(3-Hydroxybutanoyl)-L-homoserine lactone; N-Hexanoyl-L-homoserine lactone; N-(3-Oxohexanoyl)-L-homoserine lactone; N-Octanoyl-L-homoserine lactone; N-3-Hydroxyoctanoyl-L-homoserine lactone; N-3-Oxo-dodecanoyl-L-homoserine lactone; cis-2-Dodecenoic acid; AIP-1; CSP; CSP; Blp; SHP2; SHP3; cCF10; iCF10; cAD1; iAD1; ComX pheromone; PhrA pentapeptide; PhrC pentapeptide; PhrE pentapeptide; PhrF pentapeptide; PhrG pentapeptide; PhrH pentapeptide; PhrK pentapeptide; NprX peptide; PapR peptide; AIP-2; AIP-3; AIP-4; AgrD peptide; AgrD1 peptide; GBAP; R-THMF

## Related pathways
  Flagellar assembly

## References
  Pereira CS et al. AI-2-mediated signalling in bacteria. FEMS Microbiol Rev 37:156-81 (2013) doi:10.1111/j.1574-6976.2012.00345.x
  Verma SC and Miyashiro T. Quorum sensing in the squid-Vibrio symbiosis. Int J Mol Sci 14:16386-401 (2013) doi:10.3390/ijms140816386
  Norsworthy AN and Visick KL. Gimme shelter: how Vibrio fischeri successfully navigates an animal's multiple environments. Front Microbiol 4:356 (2013) doi:10.3389/fmicb.2013.00356
  Papaioannou E et al. Choosing an appropriate infection model to study quorum sensing inhibition in Pseudomonas infections. Int J Mol Sci 14:19309-40 (2013) doi:10.3390/ijms140919309
  Heeb S et al. Quinolones: from antibiotics to autoinducers. FEMS Microbiol Rev 35:247-74 (2011) doi:10.1111/j.1574-6976.2010.00247.x
  Rasamiravaka T et al. The formation of biofilms by Pseudomonas aeruginosa: a review of the natural and synthetic compounds interfering with control mechanisms. Biomed Res Int 2015:759348 (2015) doi:10.1155/2015/759348
  Whiteley M and Greenberg EP. Promoter specificity elements in Pseudomonas aeruginosa quorum-sensing-controlled genes. J Bacteriol 183:5529-34 (2001) doi:10.1128/JB.183.19.5529-5534.2001
  Chin-A-Woeng TF et al. Phenazine-1-carboxamide production in the biocontrol strain Pseudomonas chlororaphis PCL1391 is regulated by multiple factors secreted into the growth medium. Mol Plant Microbe Interact 14:969-79 (2001) doi:10.1094/MPMI.2001.14.8.969
  Hughes DT et al. The QseC adrenergic signaling cascade in Enterohemorrhagic E. coli (EHEC). PLoS Pathog 5:e1000553 (2009) doi:10.1371/journal.ppat.1000553
  Njoroge J and Sperandio V. Enterohemorrhagic Escherichia coli virulence regulation by two bacterial adrenergic kinases, QseC and QseE. Infect Immun 80:688-703 (2012) doi:10.1128/IAI.05921-11
  Pacheco AR et al. Fucose sensing regulates bacterial intestinal colonization. Nature 492:113-7 (2012) doi:10.1038/nature11623
  Hirakawa H et al. Antisense RNA that affects Rhodopseudomonas palustris quorum-sensing signal receptor expression. Proc Natl Acad Sci U S A 109:12141-6 (2012) doi:10.1073/pnas.1200243109
  Danino VE et al. Recipient-induced transfer of the symbiotic plasmid pRL1JI in Rhizobium leguminosarum bv. viciae is regulated by a quorum-sensing relay. Mol Microbiol 50:511-25 (2003) doi:10.1046/j.1365-2958.2003.03699.x
  Wisniewski-Dye F and Downie JA. Quorum-sensing in Rhizobium. Antonie Van Leeuwenhoek 81:397-407 (2002) doi:10.1023/A:1020501104051
  Rodelas B et al. Analysis of quorum-sensing-dependent control of rhizosphere-expressed (rhi) genes in Rhizobium leguminosarum bv. viciae. J Bacteriol 181:3816-23 (1999) doi:10.1128/JB.181.12.3816-3823.1999
  Lang J and Faure D. Functions and regulation of quorum-sensing in Agrobacterium tumefaciens. Front Plant Sci 5:14 (2014) doi:10.3389/fpls.2014.00014
  Planamente S et al. In planta fitness-cost of the Atu4232-regulon encoding for a selective GABA-binding sensor in Agrobacterium. Commun Integr Biol 6:e23692 (2013) doi:10.4161/cib.23692
  Barnard AM and Salmond GP. Quorum sensing in Erwinia species. Anal Bioanal Chem 387:415-23 (2007) doi:10.1007/s00216-006-0701-1
  Barnard AM et al. Quorum sensing, virulence and secondary metabolite production in plant soft-rotting bacteria. Philos Trans R Soc Lond B Biol Sci 362:1165-83 (2007) doi:10.1098/rstb.2007.2042
  Carlier A et al. Identification and characterization of three novel EsaI/EsaR quorum-sensing controlled stewartan exopolysaccharide biosynthetic genes in Pantoea stewartii ssp. stewartii. Mol Microbiol 74:903-13 (2009) doi:10.1111/j.1365-2958.2009.06906.x
  Beck von Bodman S and Farrand SK. Capsular polysaccharide biosynthesis and pathogenicity in Erwinia stewartii require induction by an N-acylhomoserine lactone autoinducer. J Bacteriol 177:5000-8 (1995) PMID:7665477
  O'Grady EP et al. Reciprocal regulation by the CepIR and CciIR quorum sensing systems in Burkholderia cenocepacia. BMC Genomics 10:441 (2009) doi:10.1186/1471-2164-10-441
  Malott RJ et al. Characterization of the cciIR quorum-sensing system in Burkholderia cenocepacia. Infect Immun 73:4982-92 (2005) doi:10.1128/IAI.73.8.4982-4992.2005
  Deng Y et al. Cis-2-dodecenoic acid receptor RpfR links quorum-sensing signal perception with regulation of virulence through cyclic dimeric guanosine monophosphate turnover. Proc Natl Acad Sci U S A 109:15479-84 (2012) doi:10.1073/pnas.1205037109
  Suppiger A et al. Two quorum sensing systems control biofilm formation and virulence in members of the Burkholderia cepacia complex. Virulence 4:400-9 (2013) doi:10.4161/viru.25338
  Deng Y et al. Listening to a new language: DSF-based quorum sensing in Gram-negative bacteria. Chem Rev 111:160-73 (2011) doi:10.1021/cr100354f
  Ryan RP and Dow JM. Communication with a growing family: diffusible signal factor (DSF) signaling in bacteria. Trends Microbiol 19:145-52 (2011) doi:10.1016/j.tim.2010.12.003
  Kim J et al. Quorum sensing and the LysR-type transcriptional activator ToxR regulate toxoflavin biosynthesis and transport in Burkholderia glumae. Mol Microbiol 54:921-34 (2004) doi:10.1111/j.1365-2958.2004.04338.x
  Kim J et al. Regulation of polar flagellum genes is mediated by quorum sensing and FlhDC in Burkholderia glumae. Mol Microbiol 64:165-79 (2007) doi:10.1111/j.1365-2958.2007.05646.x
  Stauff DL and Bassler BL. Quorum sensing in Chromobacterium violaceum: DNA recognition and gene regulation by the CviR receptor. J Bacteriol 193:3871-8 (2011) doi:10.1128/JB.05125-11
  Chen G et al. A strategy for antagonizing quorum sensing. Mol Cell 42:199-209 (2011) doi:10.1016/j.molcel.2011.04.003
  Hao G and Burr TJ. Regulation of long-chain N-acyl-homoserine lactones in Agrobacterium vitis. J Bacteriol 188:2173-83 (2006) doi:10.1128/JB.188.6.2173-2183.2006
  Savka MA et al. LasR receptor for detection of long-chain quorum-sensing signals: identification of N-acyl-homoserine lactones encoded by the avsI locus of Agrobacterium vitis. Curr Microbiol 62:101-10 (2011) doi:10.1007/s00284-010-9679-1
  Le KY and Otto M. Quorum-sensing regulation in staphylococci-an overview. Front Microbiol 6:1174 (2015) doi:10.3389/fmicb.2015.01174
  Queck SY et al. RNAIII-independent target gene control by the agr quorum-sensing system: insight into the evolution of virulence regulation in Staphylococcus aureus. Mol Cell 32:150-8 (2008) doi:10.1016/j.molcel.2008.08.005
  Darkoh C et al. Toxin synthesis by Clostridium difficile is regulated through quorum signaling. MBio 6:e02569 (2015) doi:10.1128/mBio.02569-14
  Vidal JE et al. The CpAL quorum sensing system regulates production of hemolysins CPA and PFO to build Clostridium perfringens biofilms. Infect Immun 83:2430-42 (2015) doi:10.1128/IAI.00240-15
  Ohtani K et al. Virulence gene regulation by the agr system in Clostridium perfringens. J Bacteriol 191:3919-27 (2009) doi:10.1128/JB.01455-08
  Li YH and Tian X. Quorum sensing and bacterial social interactions in biofilms. Sensors (Basel) 12:2519-38 (2012) doi:10.3390/s120302519
  Berg KH et al. Properties and biological role of streptococcal fratricins. Appl Environ Microbiol 78:3515-22 (2012) doi:10.1128/AEM.00098-12
  Conrads G et al. Comparing the cariogenic species Streptococcus sobrinus and S. mutans on whole genome level. J Oral Microbiol 6:26189 (2014) doi:10.3402/jom.v6.26189
  Jimenez JC and Federle MJ. Quorum sensing in group A Streptococcus. Front Cell Infect Microbiol 4:127 (2014) doi:10.3389/fcimb.2014.00127
  Cook LC and Federle MJ. Peptide pheromone signaling in Streptococcus and Enterococcus. FEMS Microbiol Rev 38:473-92 (2014) doi:10.1111/1574-6976.12046
  Podbielski A and Leonard BA. The group A streptococcal dipeptide permease (Dpp) is involved in the uptake of essential amino acids and affects the expression of cysteine protease. Mol Microbiol 28:1323-34 (1998) PMID:9680220
  Podbielski A et al. Molecular characterization of group A streptococcal (GAS) oligopeptide permease (opp) and its effect on cysteine protease production. Mol Microbiol 21:1087-99 (1996) PMID:8885277
  Anbalagan S et al. Growth phase-dependent modulation of Rgg binding specificity in Streptococcus pyogenes. J Bacteriol 194:3961-71 (2012) doi:10.1128/JB.06709-11
  Clewell DB. Tales of conjugation and sex pheromones: A plasmid and enterococcal odyssey. Mob Genet Elements 1:38-54 (2011) doi:10.4161/mge.1.1.15409
  Wardal E et al. Complex nature of enterococcal pheromone-responsive plasmids. Pol J Microbiol 59:79-87 (2010)
  Roux A et al. Microbial telesensing: probing the environment for friends, foes, and food. Cell Host Microbe 6:115-24 (2009) doi:10.1016/j.chom.2009.07.004
  Slamti L et al. Quorum sensing in Bacillus thuringiensis is required for completion of a full infectious cycle in the insect. Toxins (Basel) 6:2239-55 (2014) doi:10.3390/toxins6082239
  Lopez D and Kolter R. Extracellular signals that define distinct and coexisting cell fates in Bacillus subtilis. FEMS Microbiol Rev 34:134-49 (2010) doi:10.1111/j.1574-6976.2009.00199.x
  Stephenson S et al. Molecular analysis of Phr peptide processing in Bacillus subtilis. J Bacteriol 185:4861-71 (2003) doi:10.1128/JB.185.16.4861-4871.2003
  Lanigan-Gerdes S et al. Identification of subtilisin, Epr and Vpr as enzymes that produce CSF, an extracellular signalling peptide of Bacillus subtilis. Mol Microbiol 65:1321-33 (2007) doi:10.1111/j.1365-2958.2007.05869.x
  Kleerebezem M. Quorum sensing control of lantibiotic production; nisin and subtilin autoregulate their own biosynthesis. Peptides 25:1405-14 (2004) doi:10.1016/j.peptides.2003.10.021
  Rutherford ST and Bassler BL. Bacterial quorum sensing: its role in virulence and possibilities for its control. Cold Spring Harb Perspect Med 2:a012427 (2012) doi:10.1101/cshperspect.a012427
  LaSarre B and Federle MJ. Exploiting quorum sensing to confuse bacterial pathogens. Microbiol Mol Biol Rev 77:73-111 (2013) doi:10.1128/MMBR.00046-12
  Sifri CD. Healthcare epidemiology: quorum sensing: bacteria talk sense. Clin Infect Dis 47:1070-6 (2008) doi:10.1086/592072
